One subsystem of blankName (saracardoso/Metabolic_Models), a genome-scale metabolic model of Homo sapiens: 73 reactions and 75 genes.

reaction | equation | compartment | EC | gene rule | PMID
MAR04030 | ADP + CTP <=> ATP + CDP | mitochondria | 2.7.4.6 | NME1-NME2 or NME3 or NME4 or NME5 or NME7 or NME6 or NME1 or NME2 | 132087
MAR04670 | ADP + dCTP => ATP + dCDP | cytosol | 2.7.4.6 | NME1-NME2 or NME3 or NME4 or NME5 or NME7 or NME6 or NME1 or NME2 | 11768308, 2546816, 2832402 Closed in the default model.
MAR04512 | ADP + dCDP <=> ATP + dCMP | cytosol | 2.7.4.14 | CMPK1 | 10462544, 11912132
MAR04510 | dCMP + H2O => deoxycytidine + Pi | cytosol | 3.1.3.5 | ACP3 or NT5C2 or NT5C1A or NT5C3A or NT5C or NT5E or NT5C3B or RBAK or NT5C1B or NT5M or NT5C1B-RDH14 | 11690631, 17405878, 6284244, 7999131 Closed in the default model.
MAR04513 | ATP + deoxycytidine => ADP + dCMP + H+ | cytosol | 2.7.1.74 | DCK | 12036920, 1657002, 213049, 8399394, 9342341, 9593124
MAR04514 | deoxycytidine + H2O => deoxyuridine + NH3 | cytosol | 3.5.4.14 | AICDA or CDA | -
MAR06623 | deoxyuridine + dGTP => dGDP + dUMP + H+ | cytosol | 2.7.1.21 | TK1 | 11812127
MAR04642 | dUMP + H2O => deoxyuridine + Pi | cytosol | 3.1.3.- | NT5C or NT5M | - Closed in the default model.
MAR04644 | 5,10-methylene-THF + dUMP <=> dihydrofolate + dTMP | cytosol | 2.1.1.45 | TYMS | 15375535, 15992031, 34155, 3567221, 8621617
MAR04056 | dTMP + H2O => Pi + thymidine | cytosol | 3.1.3.5, 3.1.3.35 | ACP3 or NT5C2 or NT5C1A or NT5C3A or NT5C or NT5E or NT5C3B or RBAK or NT5C1B or NT5M or NT5C1B-RDH14 | 14235544, 15262124, 15990964 Closed in the default model.
MAR04485 | 2-deoxy-D-ribose-1-phosphate + thymine <=> Pi + thymidine | cytosol | 2.4.2.1, 2.4.2.4 | TYMP or PNP | 15262124, 15990964
MAR04637 | ADP + dTDP <=> ATP + dTMP | cytosol | 2.7.4.12, 2.7.4.9 | DTYMK | 8845311
MAR04675 | ATP + dUDP => ADP + dUTP | mitochondria | 2.7.4.6 | NME1-NME2 or NME3 or NME4 or NME5 or NME7 or NME6 or NME1 or NME2 | 132087
MAR04643 | dUTP + H2O => dUMP + H+ + PPi | mitochondria | 3.6.1.23, 3.6.1.19 | ITPA or DUT | 8631816
MAR06621 | dUTP + H2O + oxidized thioredoxin <=> thioredoxin + UTP | mitochondria | 1.17.4.1 | (RRM2B and TXN2 and RRM1 and RRM2) or (RRM2B and TXN and RRM1 and RRM2) | 6997299, 8483833
Ribonucleoside-Diphosphate Reductase | thioredoxin + UTP => dUTP + H2O + oxidized thioredoxin | mitochondria | 1.17.4.1 | - | 6997299, 8483833 Closed in the default model.
MAR06615 | dADP + dTTP => dATP + dTDP | mitochondria | 2.7.4.6 | NME1-NME2 or NME3 or NME4 or NME5 or NME7 or NME6 or NME1 or NME2 | 3026468 Closed in the default model.
MAR06612 | dADP + dTDP <=> dATP + dTMP | mitochondria | 2.7.4.9 | DTYMK | 8024690
MAR04484 | dTMP + H2O => Pi + thymidine | mitochondria | 3.1.3.5, 3.1.3.35 | ACP3 or NT5C2 or NT5C1A or NT5C3A or NT5C or NT5E or NT5C3B or RBAK or NT5C1B or NT5M or NT5C1B-RDH14 | 14235544, 15262124, 15990964 Closed in the default model.
DTMP Kinase in Mitochondria | ATP + dTMP => ADP + dTDP | mitochondria | - | DTYMK | 17403938
MAR06616 | dADP + dTTP => dATP + dTDP | nucleus | 2.7.4.6 | NME1-NME2 or NME3 or NME4 or NME5 or NME7 or NME6 or NME1 or NME2 | 3026468 Closed in the default model.
MAR03793 | 2-methyl-3-oxopropanoate + alanine => D-3-amino-isobutanoate + pyruvate | mitochondria | 2.6.1.40 | AGXT2 | 5773299 Closed in the default model.
MAR03931 | H+ + NADPH + oxidized thioredoxin => NADP+ + thioredoxin | cytosol | 1.8.1.9 | TXNRD2 or TXNRD3 or TXNRD1 | 10462449, 11060283, 15110392
MAR04008 | ADP + UDP <=> ATP + UMP | cytosol | 2.7.4.14, 2.7.4.4 | CMPK1 | 10462544, 11912132, 132087, 7581800, 8867780
MAR03970 | H2O + UMP => Pi + uridine | cytosol | 3.1.3.5 | NT5C2 or NT5C1A or NT5C3A or NT5C or NT5E or NT5C3B or NT5C1B or NT5M or NT5C1B-RDH14 | - Closed in the default model.
MAR03969 | ITP + uridine => H+ + IDP + UMP | cytosol | 2.7.1.48 | UCK1 or UCK2 | -
MAR04579 | Pi + uridine <=> ribose-1-phosphate + uracil | cytosol | 2.4.2.3 | UPP2 or UPP1 | 8339277
MAR04343 | PRPP + uracil => PPi + UMP | cytosol | 2.4.2.9 | UPRT | - Closed in the default model.
MAR05299 | ATP + uridine => ADP + H+ + UMP | cytosol | 2.7.1.48 | UCK1 or UCK2 or UCKL1 | 11306702, 9923963
MAR05352 | dUTP + uridine => dUDP + H+ + UMP | cytosol | 2.7.1.48 | UCK1 or UCK2 or UCKL1 | 11306702, 11494055, 64250, 9923963
MAR04034 | 2 ATP + glutamine + H2O + HCO3- => 2 ADP + carbamoyl-phosphate + glutamate + 2 H+ + Pi | cytosol | 6.3.5.5 | CAD | 2472341, 29209, 8089153
MAR04050 | H+ + N-carbamoyl-L-aspartate + Pi <=> aspartate + carbamoyl-phosphate | cytosol | 2.1.3.2 | CAD | 13319326, 29209
MAR04036 | H+ + orotidine-5-phosphate => CO2 + UMP | cytosol | 4.1.1.23 | UMPS | 856170, 8631878, 9042911 Closed in the default model.
MAR04059 | H2O + UDP => H+ + Pi + UMP | endoplasmic reticulum | 3.6.1.5, 3.6.1.6 | ENTPD2 or ENTPD1 or ENTPD3 or CANT1 or ENTPD5 or ENTPD8 or ENTPD4 or ENTPD6 | 10858452
MAR04060 | H2O + UDP => H+ + Pi + UMP | extracellular | 3.6.1.5, 3.6.1.6 | ENTPD2 or ENTPD1 or ENTPD3 or CANT1 or ENTPD5 or ENTPD8 or ENTPD4 or ENTPD6 | 10858452 Closed in the default model.
MAR04127 | H2O + UDP-glucose => glucose-1-phosphate + 2 H+ + UMP | cytosol | 3.6.1.8, 3.6.1.9, 3.6.1.45 | ENPP3 or NUDT14 or ENPP1 | 11579996, 11946484, 12429023, 12846830, 1315502, 2822037, 2848456, 3001038, 4403504, 7532398, 7860751, 8001561 Closed in the default model.
MAR04177 | CMP + H2O => cytidine + Pi | cytosol | 3.1.3.5 | ACP3 or NT5C2 or NT5C1A or NT5C3A or NT5C or NT5E or NT5C3B or RBAK or NT5C1B or NT5M or NT5C1B-RDH14 | 7479738 Closed in the default model.
MAR04182 | cytidine + GTP => CMP + GDP + H+ | cytosol | 2.7.1.- | FAM20B or FN3KRP or NOL9 or FN3K or FGGY | - Closed in the default model.
MAR04580 | cytidine + H2O => NH3 + uridine | cytosol | 3.5.4.5 | AICDA or CDA or APOBEC4 | 17066440, 17560270, 17640070, 17672864, 18306229 Closed in the default model.
MAR04676 | cytidine + dUTP => CMP + dUDP + H+ | cytosol | 2.7.1.48 | UCK1 or UCK2 or UCKL1 | 11306702, 9923963
MAR04179 | CMP + H2O => cytidine + Pi | extracellular | 3.1.3.5 | ACP3 or NT5C2 or NT5C1A or NT5C3A or NT5C or NT5E or NT5C3B or RBAK or NT5C1B or NT5M or NT5C1B-RDH14 | 7479738
MAR04192 | CTP + H2O => CDP + H+ + Pi | extracellular | 3.6.1.5 | ENTPD1 or ENTPD3 or ENTPD8 | 15652174, 16752921, 17095758
MAR04183 | CDP + H2O => CMP + H+ + Pi | extracellular | 3.6.1.5 | ENTPD1 or ENTPD3 or ENTPD8 | 15652174, 16752921, 17095758 Closed in the default model.
MAR04210 | H+ + PEP + UDP => pyruvate + UTP | cytosol | 2.7.1.40 | PKM or PKLR | 1009117, 7154942 Closed in the default model.
MAR06627 | dTDP + H+ + PEP <=> dTTP + pyruvate | cytosol | 2.7.1.40 | PKM or PKLR | 8967971, 10585400
MAR06614 | dADP + dTTP => dATP + dTDP | cytosol | 2.7.4.6 | NME1-NME2 or NME3 or NME4 or NME5 or NME7 or NME6 or NME1 or NME2 | 3026468 Closed in the default model.
MAR04635 | ADP + dTTP => ATP + dTDP | cytosol | 2.7.4.6 | NME1-NME2 or NME3 or NME4 or NME5 or NME7 or NME6 or NME1 or NME2 | 132087 Closed in the default model.
MAR04006 | ADP + UTP => ATP + UDP | cytosol | 2.7.4.6 | NME1-NME2 or NME3 or NME4 or NME5 or NME7 or NME6 or NME1 or NME2 | 132087 Closed in the default model.
MAR04032 | ATP + NH3 + UTP => ADP + CTP + H+ + Pi | cytosol | 6.3.4.2 | CTPS2 or CTPS1 | 10064135, 7695960, 8365402, 932036 Closed in the default model.
MAR04028 | ADP + CTP => ATP + CDP | cytosol | 2.7.4.6 | NME1-NME2 or NME3 or NME4 or NME5 or NME7 or NME6 or NME1 or NME2 | 132087 Closed in the default model.
MAR04194 | ATP + glutamine + H2O + UTP => ADP + CTP + glutamate + 2 H+ + Pi | cytosol | 6.3.4.2 | CTPS2 or CTPS1 | 16820675, 932036 Closed in the default model.
MAR04211 | H2O + UTP => H+ + PPi + UMP | extracellular | 3.6.1.19 | ITPA | 15652174, 16752921, 17095758
MAR04345 | 5,6-Dihydrouracil + NADP+ => H+ + NADPH + uracil | cytosol | 1.3.1.2 | DPYD | 15450176, 8429016 Closed in the default model.
MAR04346 | 5,6-Dihydrouracil + H2O => 3-ureidopropionate + H+ | cytosol | 3.5.2.2 | DPYSL2 or DPYSL3 or DPYS | 2827580 Closed in the default model.
MAR04470 | H+ + NADH + thymine => dihydrothymine + NAD+ | cytosol | 1.3.1.2 | DPYD | 1260500, 8615641 Closed in the default model.
MAR04736 | dihydrothymine + H2O => 3-ureidoisobutyrate + H+ | cytosol | 3.5.2.2 | DPYS | 17065093 Closed in the default model.
MAR04819 | 3-ureidoisobutyrate + H+ + H2O => CO2 + D-3-amino-isobutanoate + NH3 | cytosol | 3.5.1.6 | UPB1 | 10542323, 3678231 Closed in the default model.
Beta-Ureidopropionase (D-3-Amino-Isobutanoate Forming) | 3-ureidoisobutyrate + 2 H+ + H2O => CO2 + D-3-amino-isobutanoate + NH4+ | cytosol | 3.5.1.6 | UPB1 | 11508704, 5773299 Closed in the default model.
MAR04471 | H+ + NADH + thymine => dihydrothymine + NAD+ | mitochondria | 1.3.1.2 | DPYD | 1260500, 8615641 Closed in the default model.
MAR04472 | H+ + NADPH + thymine => dihydrothymine + NADP+ | cytosol | 1.3.1.2 | DPYD | 15450176 Closed in the default model.
MAR04577 | orotidine-5-phosphate + PPi => orotate + PRPP | cytosol | 2.4.2.10 | UMPS | 6338005 Closed in the default model.
MAR04575 | (S)-dihydroorotate [cytosol] + ubiquinone [mitochondria] <=> orotate [cytosol] + ubiquinol [mitochondria] | several | 1.3.5.2, 1.3.1.14 | DHODH | 184741, 199900, 216313, 2540819, 3733756, 6186531, 7196415, 8925840, 9179295
MAR04608 | (S)-dihydroorotate + H2O <=> H+ + N-carbamoyl-L-aspartate | cytosol | 3.5.2.3 | CAD | 2903106, 4831620
MAR04672 | dCTP + H2O => dUTP + NH3 | cytosol | 3.5.4.13 | - | - Closed in the default model.
MAR04673 | ADP + dUTP => ATP + dUDP | cytosol | 2.7.4.6 | NME1-NME2 or NME3 or NME4 or NME5 or NME7 or NME6 or NME1 or NME2 | 132087 Closed in the default model.
DUTP Diphosphatase | dUTP + H2O => dUMP + H+ + PPi | cytosol | - | - | - Closed in the default model.
MAR06622 | thioredoxin + UTP => dUTP + H2O + oxidized thioredoxin | nucleus | 1.17.4.1 | (RRM2B and TXN2 and RRM1 and RRM2) or (RRM2B and TXN and RRM1 and RRM2) | 6997299, 8483833
MAR06624 | deoxyuridine + dGTP => dGDP + dUMP + H+ | mitochondria | 2.7.1.21 | TK2 | 11812127 Closed in the default model.
MAR08072 | 2-deoxy-D-ribose-1-phosphate + H2O => deoxyribose + Pi | cytosol | - | - | - Closed in the default model.
MAR08637 | cytosine + H2O => NH3 + uracil | cytosol | - | - | -
2-Deoxyguanosine 5-Triphosphate Pyrophosphohydrolase | H2O + dGTP <=> H+ + PPi + dGMP | extracellular | 3.6.1.19 | ITPA | 15652174, 16752921, 17095758
DTTP Nucleotidohydrolase | H2O + dTTP => H+ + Pi + dTDP | extracellular | 3.6.1.39 | ENTPD1 or ENTPD3 or ENTPD8 | 1320895, 6097526, 6297538 Closed in the default model.
DTDP Diphosphohydrolase | H2O + dTDP => H+ + Pi + dTMP | extracellular | 3.6.1.5 | ENTPD1 or ENTPD3 or ENTPD8 | 15652174, 16752921, 17095758 Closed in the default model.

Genes: NME1-NME2, NME3, NME4, NME5, NME7, NME6, NME1, NME2, AGXT2, TXNRD2, TXNRD3, TXNRD1, UCK1, UCK2, NT5C2, NT5C1A, NT5C3A, NT5C, NT5E, NT5C3B, NT5C1B, NT5M, NT5C1B-RDH14, CMPK1, CTPS2, CTPS1, CAD, UMPS, ACP3, RBAK, ENTPD2, ENTPD1, ENTPD3, CANT1, ENTPD5, ENTPD8, ENTPD4, ENTPD6, ENPP3, NUDT14, ENPP1, FAM20B, FN3KRP, NOL9, FN3K, FGGY, PKM, PKLR, ITPA, UPRT, DPYD, DPYSL2, DPYSL3, DPYS, TYMP, PNP, DCK, AICDA, CDA, UPP2, UPP1, APOBEC4, DHODH, DTYMK, DUT, TYMS, UCKL1, UPB1, RRM2B, TXN2, RRM1, RRM2, TXN, TK1, TK2

Subsystem: Pyrimidine metabolism